One subsystem of output_orthofinder_from_HS (PaulineGHG/aucomana), a genome-scale metabolic model of an organism or community that the file does not name: 6 reactions and 5 genes.

1. anthranilate synthase
   chorismate + L-glutamine <-> H+ + anthranilate + L-glutamate + pyruvate  (cytosol)
   Genes: (LF82_2313) or (LF82_2312)

2. anthranilate synthase, component II
   N-(5-phosphoribosyl)-anthranilate + diphosphate <-> anthranilate + 5-phospho-α-D-ribose 1-diphosphate  (cytosol)
   Genes: LF82_2312

3. tryptophan biosynthesis protein trpCF
   N-(5-phosphoribosyl)-anthranilate -> 1-(2-carboxyphenylamino)-1-deoxy-D-ribulose 5-phosphate  (cytosol)
   Genes: LF82_2311

4. tryptophan biosynthesis protein trpCF
   H+ + 1-(2-carboxyphenylamino)-1-deoxy-D-ribulose 5-phosphate -> (1S,2R)-1-C-(indol-3-yl)glycerol 3-phosphate + CO2 + H2O  (cytosol)
   Genes: LF82_2311

5. tryptophan synthase
   (1S,2R)-1-C-(indol-3-yl)glycerol 3-phosphate <-> indole + D-glyceraldehyde 3-phosphate  (cytosol)
   Genes: (LF82_2309) or (LF82_2310)

6. tryptophan synthase
   L-serine + indole -> L-tryptophan + H2O  (cytosol)
   Genes: (LF82_2309) or (LF82_2310)

Subsystem: L-tryptophan biosynthesis